# Protein processing in endoplasmic reticulum - Caballeronia sp. NK8
KEGG pathway cabk04141
Organism: Caballeronia sp. NK8 (Prokaryotes > Bacteria > Betaproteobacteria > Caballeronia)
Genes are placed on KEGG's reference pathway by orthology. The organism may not use every step.
Class: Genetic Information Processing > Folding, sorting and degradation

Genes
  htpG (NK8_08610): molecular chaperone HtpG [K04079]
  NK8_33260: Hsp20 family protein [K13993]
  NK8_66910: Hsp20/alpha crystallin family protein [K13993]
  NK8_66930: Hsp20/alpha crystallin family protein [K13993]
  NK8_71590: Hsp20/alpha crystallin family protein [K13993]
